Arginine and Proline Metabolism in an organism or community that the file does not name
Subsystem of target_model_Cluster36_t1pks_otherks (kaist-sbml/gem), a genome-scale metabolic model of an organism or community that the file does not name. It holds 35 reactions and 68 genes.

1. L-4-hydroxyglutamate semialdehyde dehydrogenase, EC 1.2.1, 1.2.1.88
   L-4-Hydroxyglutamate semialdehyde + NAD+ + H2O -> NADH + 2 H+ + L-erythro-4-Hydroxyglutamate  (cytoplasm)
   Genes: SAP1_RS33980 or SAP1_RS14230

2. L-erythro-4-Hydroxyglutamate:2-oxoglutarate aminotransferase, EC 2.6.1.23
   2-Oxoglutarate + L-erythro-4-Hydroxyglutamate -> 4-Hydroxy-2-oxoglutarate + L-Glutamate  (cytoplasm)
   Genes: SAP1_RS17065 or SAP1_RS23410 or SAP1_RS25410 or SAP1_RS10605

3. 2-dehydro-3-deoxy-phosphogluconate aldolase, EC 4.1.3.16, 4.1.3.42
   4-Hydroxy-2-oxoglutarate <-> Glyoxylate + Pyruvate  (cytoplasm)
   Genes: SCO0852 or SAP1_RS30375 or SCO3495

4. N-acetylglutamate synthase, EC 2.3.1.1
   Acetyl-CoA + L-Glutamate -> N-Acetyl-L-glutamate + H+ + CoA  (cytoplasm)
   Genes: SAP1_RS34830

5. acetylglutamate kinase, EC 2.7.2.8
   N-Acetyl-L-glutamate + ATP -> N-Acetyl-L-glutamyl 5-phosphate + ADP  (cytoplasm)
   Genes: SAP1_RS34835

6. N-acetyl-g-glutamyl-phosphate reductase, EC 1.2.1.38
   N-Acetyl-L-glutamate 5-semialdehyde + NADP+ + Phosphate <-> N-Acetyl-L-glutamyl 5-phosphate + NADPH + H+  (cytoplasm)
   Genes: SAP1_RS34825

7. ornithine transacetylase, EC 2.3.1.35
   N2-Acetyl-L-ornithine + L-Glutamate <-> N-Acetyl-L-glutamate + Ornithine  (cytoplasm)
   Genes: SAP1_RS34830

8. ornithine carbamoyltransferase (irreversible)
   Carbamoyl phosphate + Ornithine -> Phosphate + H+ + L-Citrulline  (cytoplasm)
   Genes: SAP1_RS12165

9. argininosuccinate synthase, EC 6.3.4.5
   ATP + L-Citrulline + L-Aspartate -> Diphosphate + N(omega)-(L-Arginino)succinate + AMP + H+  (cytoplasm)
   Genes: SAP1_RS34900 or SAP1_RS04485

10. argininosuccinate lyase, EC 4.3.2.1
   N(omega)-(L-Arginino)succinate <-> Fumarate + L-Arginine  (cytoplasm)
   Genes: SAP1_RS34905

11. Arginine Deiminase
   L-Arginine + H2O -> L-Citrulline + Ammonium  (cytoplasm)
   Genes: SAP1_RS12170

12. Ornithine Decarboxylase, EC 4.1.1.17
   Ornithine + H+ -> CO2 + Putrescine  (cytoplasm)
   Genes: SCO6035

13. Putrescine Transaminase, EC 2.6.1.29, 2.6.1.82
   2-Oxoglutarate + Putrescine -> 4-Aminobutanal + L-Glutamate  (cytoplasm)
   Genes: SAP1_RS23595 or SAP1_RS11990 or SAP1_RS10325 or SAP1_RS36625 or SAP1_RS17755 or SAP1_RS13505 or SAP1_RS34840 or SAP1_RS08745 or SAP1_RS32985 or SAP1_RS13645 or SAP1_RS36875

14. Aminobutyraldehyde dehydrogenase, EC 1.2.1.-, 1.2.1.19, 1.2.1.3
   4-Aminobutanal + NAD+ + H2O -> NADH + 2 H+ + 4-Aminobutanoate  (cytoplasm)
   Genes: SAP1_RS17825 or SAP1_RS33980 or SAP1_RS06455 or SAP1_RS13545 or SAP1_RS13635 or SAP1_RS27635 or SAP1_RS35785 or SAP1_RS30250 or SAP1_RS04430 or SAP1_RS24095 or SAP1_RS17380 or SAP1_RS08625 or SAP1_RS19705 or SAP1_RS36740 or SAP1_RS13490 or SAP1_RS34645 or SAP1_RS36865 or SAP1_RS25945 or SAP1_RS36965

15. 4-aminobutyrate transaminase, EC 2.6.1.19
   4-Aminobutanoate + 2-Oxoglutarate -> Succinic semialdehyde + L-Glutamate  (cytoplasm)
   Genes: SAP1_RS23595 or SAP1_RS11990 or SAP1_RS10325 or SAP1_RS36625 or SAP1_RS17755 or SAP1_RS13505 or SAP1_RS12905 or SAP1_RS34840 or SAP1_RS08745 or SAP1_RS13645 or SAP1_RS36875

16. acetylornithine transaminase, EC 2.6.1.11
   N2-Acetyl-L-ornithine + 2-Oxoglutarate <-> N-Acetyl-L-glutamate 5-semialdehyde + L-Glutamate  (cytoplasm)
   Genes: SAP1_RS11990 or SAP1_RS10325 or SAP1_RS36625 or SAP1_RS17755 or SAP1_RS13505 or SAP1_RS12905 or SAP1_RS34840 or SAP1_RS08745 or SAP1_RS32985 or SAP1_RS13645 or SAP1_RS36875

17. glutamate 5-kinase, EC 2.7.2.11
   L-Glutamate + ATP -> ADP + L-Glutamate 5-phosphate  (cytoplasm)
   Genes: SAP1_RS28305

18. glutamate-5-semialdehyde dehydrogenase, EC 1.2.1.41
   L-Glutamate 5-phosphate + NADPH + H+ -> NADP+ + Phosphate + L-Glutamate 5-semialdehyde  (cytoplasm)
   Genes: SAP1_RS28315

19. L-glutamate 5-semialdehyde dehydratase (spontaneous)
   L-Glutamate 5-semialdehyde -> H+ + 1-Pyrroline-5-carboxylate + H2O  (cytoplasm)
   Genes: none (spontaneous)

20. 1-pyrroline-5-carboxylate dehydrogenase, EC 1.2.1.88, 1.5.1.12
   NAD+ + 2 H2O + 1-Pyrroline-5-carboxylate -> NADH + H+ + L-Glutamate  (cytoplasm)
   Genes: SAP1_RS33980 or SAP1_RS14230

21. pyrroline-5-carboxylate reductase, EC 1.5.1.2
   NADPH + 2 H+ + 1-Pyrroline-5-carboxylate -> L-Proline + NADP+  (cytoplasm)
   Genes: SAP1_RS24465

22. L-Glutamate 5-semialdehyde:NAD+ oxidoreductase, EC 1.2.1.88, 1.5.1.12
   NAD+ + H2O + L-Glutamate 5-semialdehyde -> NADH + L-Glutamate + 2 H+  (cytoplasm)
   Genes: SAP1_RS33980 or SAP1_RS14230

23. succinate-semialdehyde dehydrogenase (NADP), EC 1.2.1.16, 1.2.1.79
   Succinic semialdehyde + H2O + NADP+ -> 2 H+ + Succinate + NADPH  (cytoplasm)
   Genes: SAP1_RS17825 or SAP1_RS33980 or SAP1_RS06455 or SAP1_RS13545 or SAP1_RS13635 or SAP1_RS27635 or SAP1_RS35785 or SAP1_RS30250 or SAP1_RS04430 or SAP1_RS24095 or SAP1_RS17380 or SAP1_RS08625 or SAP1_RS19705 or SAP1_RS36740 or SAP1_RS13490 or SAP1_RS34645 or SAP1_RS36865 or SAP1_RS25945 or SAP1_RS36965 or SAP1_RS17825 or SAP1_RS33980 or SAP1_RS06455 or SAP1_RS13545 or SAP1_RS13635 or SAP1_RS27635 or SAP1_RS35785 or SAP1_RS30250 or SAP1_RS04430 or SAP1_RS24095 or SAP1_RS17380 or SAP1_RS08625 or SAP1_RS19705 or SAP1_RS36740 or SAP1_RS13490 or SAP1_RS34645 or SAP1_RS36865 or SAP1_RS25945 or SAP1_RS36965

24. ornithine transaminase, EC 2.6.1.13
   Ornithine + 2-Oxoglutarate -> L-Glutamate + L-Glutamate 5-semialdehyde  (cytoplasm)
   Genes: SAP1_RS23595 or SAP1_RS11990 or SAP1_RS10325 or SAP1_RS36625 or SAP1_RS17755 or SAP1_RS13505 or SAP1_RS12905 or SAP1_RS34840 or SAP1_RS08745 or SAP1_RS32985 or SAP1_RS13645 or SAP1_RS36875

25. adenosylmethionine decarboxylase, EC 4.1.1.50
   H+ + S-Adenosyl-L-methionine -> S-Adenosylmethioninamine + CO2  (cytoplasm)

26. aminopropylcadaverine synthase, EC 2.5.1, 2.5.1.16
   1,5-Diaminopentane + S-Adenosylmethioninamine -> H+ + N-3-aminopropyl-1,5-diaminopentane + 5-Methylthioadenosine  (cytoplasm)
   Genes: SAP1_RS23425

27. methylthioadenosine nucleosidase, EC 3.2.2.16, 3.2.2.9
   5-Methylthioadenosine + H2O -> Adenine + 5-Methylthio-D-ribose  (cytoplasm)
   Genes: SCO5431

28. agmatine deiminase
   H2O + Agmatine -> N-Carbamoylputrescine + Ammonium  (cytoplasm)
   Genes: SAP1_RS14190

29. N-carbamoylputrescine amidase
   H2O + N-Carbamoylputrescine + 2 H+ -> Ammonium + Putrescine + CO2  (cytoplasm)
   Genes: SAP1_RS10330 or SAP1_RS10315

30. agmatinase, EC 3.5.3.11
   Agmatine + H2O -> Urea + Putrescine  (cytoplasm)
   Genes: SAP1_RS27340

31. urease, EC 3.5.1.5
   Urea + H2O + 2 H+ -> CO2 + 2 Ammonium  (cytoplasm)
   Genes: (SAP1_RS36595 and SAP1_RS14195 and SAP1_RS36590 and SAP1_RS36585) or (SAP1_RS14200 and SAP1_RS36595 and SAP1_RS14195)

32. aminopeptidase (pro-gly)
   H2O + L-Prolinylglycine -> Glycine + L-Proline  (cytoplasm)
   Genes: SAP1_RS27910 or SAP1_RS19560 or SAP1_RS32060 or SAP1_RS27990 or SAP1_RS27910 or SAP1_RS19560 or SAP1_RS32060 or SAP1_RS27990

33. carbamoyl-phosphate synthase (glutamine-hydrolysing), EC 6.3.5.5
   Bicarbonate + L-Glutamine + 2 ATP + H2O -> Carbamoyl phosphate + 2 H+ + Phosphate + L-Glutamate + 2 ADP  (cytoplasm)
   Genes: SAP1_RS35390 and SAP1_RS35385

34. L-hydroxyproline reductase (NADP), EC 1.5.1.12, 1.5.1.2
   NADPH + 2 H+ + L-1-Pyrroline-3-hydroxy-5-carboxylate -> NADP+ + trans-4-Hydroxy-L-proline  (cytoplasm)
   Genes: SAP1_RS24465

35. L-1-pyrroline-3-hydroxy-5-carboxylate dehydrogenase, EC 1.2.1.88, 1.5.1, 1.5.1.12
   NAD+ + 2 H2O + L-1-Pyrroline-3-hydroxy-5-carboxylate -> NADH + H+ + L-erythro-4-Hydroxyglutamate  (cytoplasm)
   Genes: SAP1_RS33980 or SAP1_RS14230

Genes: SAP1_RS33980, SAP1_RS14230, SAP1_RS23595, SAP1_RS11990, SAP1_RS10325, SAP1_RS36625, SAP1_RS17755, SAP1_RS13505, SAP1_RS12905, SAP1_RS34840, SAP1_RS08745, SAP1_RS13645, SAP1_RS36875, SAP1_RS17825, SAP1_RS06455, SAP1_RS13545, SAP1_RS13635, SAP1_RS27635, SAP1_RS35785, SAP1_RS30250, SAP1_RS04430, SAP1_RS24095, SAP1_RS17380, SAP1_RS08625, SAP1_RS19705, SAP1_RS36740, SAP1_RS13490, SAP1_RS34645, SAP1_RS36865, SAP1_RS25945, SAP1_RS36965, SAP1_RS34835, SAP1_RS34830, SAP1_RS32985, SAP1_RS14190, SAP1_RS27340, SAP1_RS34825, SAP1_RS27910, SAP1_RS19560, SAP1_RS32060, SAP1_RS27990, SAP1_RS23425, SAP1_RS12170, SAP1_RS34905, SAP1_RS34900, SAP1_RS04485, SAP1_RS35390, SAP1_RS35385, SAP1_RS10330, SAP1_RS10315, SCO0852, SAP1_RS30375, SCO3495, SAP1_RS17065, SAP1_RS23410, SAP1_RS25410, SAP1_RS10605, SAP1_RS28315, SAP1_RS28305, SAP1_RS24465, SCO5431, SAP1_RS12165, SCO6035, SAP1_RS36595, SAP1_RS14195, SAP1_RS36590, SAP1_RS36585, SAP1_RS14200